Pathway: DNA replication - Escherichia coli O7:K1 IAI39 (ExPEC)
KEGG pathway ect03030
Organism: Escherichia coli O7:K1 IAI39 (ExPEC) (Prokaryotes > Bacteria > Enterobacteria > Escherichia)
The steps and any description are KEGG's general ones. This genome's genes are matched to them by orthology.
Class: Genetic Information Processing > Replication and repair

A complex network of interacting proteins and enzymes is required for DNA replication. Generally, DNA replication follows a multistep enzymatic pathway. At the DNA replication fork, a DNA helicase (DnaB or MCM complex) precedes the DNA synthetic machinery and unwinds the duplex parental DNA in cooperation with the SSB or RPA. On the leading strand, replication occurs continuously in a 5 to 3 direction, whereas on the lagging strand, DNA replication occurs discontinuously by synthesis and joining of short Okazaki fragments. In prokaryotes, the leading strand replication apparatus consists of a DNA polymerase (pol III core), a sliding clamp (beta), and a clamp loader (gamma delta complex). The DNA primase (DnaG) is needed to form RNA primers. Normally, during replication of the lagging-strand DNA template, an RNA primer is removed either by an RNase H or by the 5 to 3 exonuclease activity of DNA pol I, and the DNA ligase joins the Okazaki fragments. In eukaryotes, three DNA polymerases (alpha, delta, and epsilon) have been identified. DNA primase forms a permanent complex with DNA polymerase alpha. PCNA and RFC function as a clamp and a clamp loader. FEN 1 and RNase H1 remove the RNA from the Okazaki fragments and DNA ligase I joins the DNA.

## Genes
  holE (ECIAI39_1208): DNA polymerase III, theta subunit [K02345; EC 2.7.7.7]
  dnaQ (ECIAI39_0434): DNA polymerase III epsilon subunit [K02342; EC 2.7.7.7]
  dnaE (ECIAI39_0187): DNA polymerase III alpha subunit [K02337; EC 2.7.7.7]
  dnaX (ECIAI39_0201): DNA polymerase III/DNA elongation factor III, tau and gamma subunits [K02343; EC 2.7.7.7]
  holB (ECIAI39_2062): DNA polymerase III, delta prime subunit [K02341; EC 2.7.7.7]
  holA (ECIAI39_0615): DNA polymerase III, delta subunit [K02340; EC 2.7.7.7]
  holD (ECIAI39_4843): DNA polymerase III, psi subunit [K02344; EC 2.7.7.7]
  holC (ECIAI39_4732): DNA polymerase III, chi subunit [K02339; EC 2.7.7.7]
  dnaN (ECIAI39_4305): DNA polymerase III, beta subunit [K02338; EC 2.7.7.7]
  dnaB (ECIAI39_4472): replicative DNA helicase [K02314; EC 5.6.2.3]
  dnaG (ECIAI39_3562): DNA primase [K02316; EC 2.7.7.101]
  ECIAI39_0512: putative single-stranded DNA-binding protein [K03111]
  ssb (ECIAI39_4480): Single-stranded DNA-binding protein [K03111]
  rnhA (ECIAI39_0435): ribonuclease HI, degrades RNA of DNA-RNA hybrids [K03469; EC 3.1.26.4]
  rnhB (ECIAI39_0186): ribonuclease HII, degrades RNA of DNA-RNA hybrids [K03470; EC 3.1.26.4]
  polA (ECIAI39_3137): fused DNA polymerase I 5'->3' exonuclease; 3'->5' polymerase; 3'->5' exonuclease [K02335; EC 2.7.7.7]
  ligA (ECIAI39_2556): DNA ligase, NAD(+)-dependent [K01972; EC 6.5.1.2]
  ligB (ECIAI39_4168): DNA ligase, NAD(+)-dependent [K01972; EC 6.5.1.2]
